Caffeine metabolism in an organism or community that the file does not name
Subsystem of S19_minglc_871_04-11-2021 (andreas-wagner-uzh/community-assembly-2022), a genome-scale metabolic model of an organism or community that the file does not name. It holds 5 reactions.
The model file names no subsystems; reactions are grouped by the subsystem or pathway that their identifiers have in BiGG, VMH, KEGG or MetaCyc, so a group may be only a fragment of its pathway.

1. rxn07746
   NADPH + O2 + H+ + Caffeine → H2O + NADP + Formaldehyde + Theobromine  (cytosol)

2. rxn07764
   NADPH + O2 + H+ + Theophylline → H2O + NADP + Formaldehyde + 3-Methylxanthine  (cytosol)

3. rxn07750
   NADPH + O2 + H+ + Paraxanthine → H2O + NADP + Formaldehyde + 1-Methylxanthine  (cytosol)

4. rxn07712
   S-Adenosyl-L-methionine + 7-Methylxanthine → S-Adenosyl-homocysteine + Paraxanthine  (cytosol)

5. rxn07747
   NADH + O2 + H+ + Paraxanthine → H2O + NAD + Formaldehyde + 7-Methylxanthine  (cytosol)